AGORA2 Bacteroides vulgatus ERR2230150: Plant polysaccharide degradation
Organism: Bacteroides vulgatus ERR2230150
8 reactions and 3 genes.

reaction | equation | compartment | EC | gene rule | PMID
ARABASE3epp: arabinotriose arabinosidase, periplasmatic | Arabinotriose + 2 H2O => 3 L-arabinose | periplasm | - | - | -
ARABINOXYL_DEGepp: Arabinoxylan degradation, gut microbiota specific, periplasmatic | Arabinoxylan + 53 H2O => 18 L-arabinose + 3 D-Galactose + 3 D-glucose + 30 aldehydo-D-xylose | periplasm | - | - | -
GALS3: a-galactosidase (melibiose) | H2O + Melibiose => D-Galactose + D-glucose | cytosol | 3.2.1.22 | ERR2230150.contigs.RAST.CDS.1859 or ERR2230150.contigs.RAST.CDS.1851 or ERR2230150.contigs.RAST.CDS.3257 | -
STYSGH: a-galactosidase (stachyose) | H2O + Stachyose <=> D-Galactose + Raffinose | cytosol | 3.2.1.22 | ERR2230150.contigs.RAST.CDS.1859 or ERR2230150.contigs.RAST.CDS.3257 or ERR2230150.contigs.RAST.CDS.1851 | -
RAFGH: Raffinose galactohydrolase | H2O + Raffinose => D-Galactose + Sucrose | cytosol | 3.2.1.22 | ERR2230150.contigs.RAST.CDS.1859 or ERR2230150.contigs.RAST.CDS.3257 or ERR2230150.contigs.RAST.CDS.1851 | -
SUCR: sucrose hydrolyzing enzyme | H2O + Sucrose => D-Fructose + D-glucose | cytosol | 3.2.1.26 | - | -
INULINASEepp: Inulin degradation, extracellular, periplasmatic | 25 H2O + Chicory inulin => 25 D-Fructose + Kestopentaose (4 fru, 1 glc inulin-type fructo-oligosaccharide) | periplasm | - | - | -
XYLOTTR_DEG: Xylotetraose degradation | 4 H2O + Xylooligosaccharide, xylotetraose => 4 aldehydo-D-xylose | cytosol | - | - | -